One subsystem of AGORA2 Staphylococcus aureus subsp aureus str JKD6008, a genome-scale metabolic model of Staphylococcus aureus subsp aureus str JKD6008, version 2.01: 11 reactions and 11 genes.

- D-Erythrose 4-phosphate + H2O + Phosphoenolpyruvate → 2-Dehydro-3-deoxy-D-arabino-heptonate 7-phosphate + phosphate in the cytosol. 3-deoxy-D-arabino-heptulosonate 7-phosphate synthetase (EC 4.1.2.15), encoded by unknown gene and SAA6008_RS09035 and unknown gene.
- 2-Dehydro-3-deoxy-D-arabino-heptonate 7-phosphate → 3-Dehydroquinate + phosphate in the cytosol. 3-dehydroquinate synthase (EC 4.2.3.4), encoded by SAA6008_RS07590.
- 3-Dehydroquinate → 3-Dehydroshikimate + H2O in the cytosol. 3-dehydroquinate dehydratase, irreversible (EC 4.2.1.10), encoded by SAA6008_RS04350.
- 3-Dehydroshikimate + H+ + NADPH ⇌ NADP+ + Shikimate in the cytosol. shikimate dehydrogenase (EC 1.1.1.25), encoded by SAA6008_RS08275.
- ATP + Shikimate → ADP + H+ + Shikimate 5-phosphate in the cytosol. shikimate kinase (EC 2.7.1.71), encoded by 546342.4.1591_1.peg.
- Phosphoenolpyruvate + Shikimate 5-phosphate ⇌ 5-O-(1-Carboxyvinyl)-3-phosphoshikimate + phosphate in the cytosol. 3-phosphoshikimate 1-carboxyvinyltransferase (EC 2.5.1.19), encoded by 546342.4.1514_6.peg.
- 5-O-(1-Carboxyvinyl)-3-phosphoshikimate → chorismate + phosphate in the cytosol. chorismate synthase (EC 4.2.3.5), encoded by 546342.4.1516_9.peg.
- chorismate → Prephenate in the cytosol. chorismate mutase (EC 5.4.99.5), encoded by 546342.4.1796_10.peg.
- L-Arogenate + Oxaloacetate ⇌ L-aspartate + Prephenate in the cytosol. L-arogenate:2-oxoglutarate aminotransferase (EC 2.6.1.57), encoded by 546342.4.2062_21.peg or 546342.4.773_17.peg.
- H+ + Prephenate → CO2 + H2O + keto-phenylpyruvate in the cytosol. prephenate dehydratase (EC 4.2.1.51), encoded by 546342.4.2036_13.peg.
- 2-Oxoglutarate + L-phenylalanine ⇌ L-glutamate + keto-phenylpyruvate in the cytosol. Phenylalanine Transaminase (EC 2.6.1.1, 2.6.1.42, 2.6.1.5, 2.6.1.57, 2.6.1.58, 2.6.1.9), encoded by 546342.4.2062_21.peg or 546342.4.773_17.peg.

Subsystem: Phenylalanine metabolism